Tyrosine, Tryptophan, and Phenylalanine Metabolism in Neisseria bacilliformis ATCC BAA 1200
Subsystem of EMBL GEMs Neisseria bacilliformis ATCC BAA 1200, a genome-scale metabolic model of Neisseria bacilliformis ATCC BAA 1200. It holds 19 reactions and 19 genes.
The model file names no subsystems; reactions are grouped by the subsystem or pathway that their identifiers have in BiGG, VMH, KEGG or MetaCyc, so a group may be only a fragment of its pathway.

reaction | equation | compartment | EC | gene rule | PMID
3-deoxy-D-arabino-heptulosonate 7-phosphate synthetase | D-Erythrose 4-phosphate + H2O + Phosphoenolpyruvate -> 2-Dehydro-3-deoxy-D-arabino-heptonate 7-phosphate + Phosphate | cytosol | 2.5.1.54 | H3L91_RS02105 | -
3-dehydroquinate synthase | 2-Dehydro-3-deoxy-D-arabino-heptonate 7-phosphate -> 3-Dehydroquinate + Phosphate | cytosol | 4.2.3.4 | aroB | -
3-dehydroquinate dehydratase, irreversible | 3-Dehydroquinate -> 3-Dehydroshikimate + H2O | cytosol | 4.2.1.10 | aroQ | -
Shikimate dehydrogenase | 3-Dehydroshikimate + H+ + NADPH <-> NADP+ + Shikimate | cytosol | 1.1.1.282 | aroE | -
Shikimate kinase | ATP + Shikimate -> ADP + H+ + Shikimate 5-phosphate | cytosol | 2.7.1.71 | H3L91_RS12285 | -
3-phosphoshikimate 1-carboxyvinyltransferase | Phosphoenolpyruvate + Shikimate 5-phosphate <-> 5-O-(1-Carboxyvinyl)-3-phosphoshikimate + Phosphate | cytosol | 2.5.1.19 | aroA | -
Chorismate synthase | 5-O-(1-Carboxyvinyl)-3-phosphoshikimate -> Chorismate + Phosphate | cytosol | 4.2.3.5 | aroC | -
Anthranilate synthase | Chorismate + L-Glutamine -> Anthranilate + L-Glutamate + H+ + Pyruvate | cytosol | 4.1.3.27 | H3L91_RS07820 and trpE | -
Anthranilate phosphoribosyltransferase | Anthranilate + 5-Phospho-alpha-D-ribose 1-diphosphate -> Diphosphate + N-(5-Phospho-D-ribosyl)anthranilate | cytosol | 2.4.2.18 | trpD | -
Phosphoribosylanthranilate isomerase (irreversible) | N-(5-Phospho-D-ribosyl)anthranilate -> 1-(2-Carboxyphenylamino)-1-deoxy-D-ribulose 5-phosphate | cytosol | 5.3.1.24 | WP_007343723.1 | -
Indole-3-glycerol-phosphate synthase | 1-(2-Carboxyphenylamino)-1-deoxy-D-ribulose 5-phosphate + H+ -> C'-(3-Indolyl)-glycerol 3-phosphate + CO2 + H2O | cytosol | 4.1.1.48 | trpC | -
Tryptophan synthase (indoleglycerol phosphate) | C'-(3-Indolyl)-glycerol 3-phosphate + L-Serine -> Glyceraldehyde 3-phosphate + H2O + L-Tryptophan | cytosol | 4.2.1.20 | trpA and trpB | -
Tryptophan synthase (indoleglycerol phosphate) | C'-(3-Indolyl)-glycerol 3-phosphate -> Glyceraldehyde 3-phosphate + Indole | cytosol | 4.2.1.20 | trpA | -
Tryptophan synthase (indole) | Indole + L-Serine -> H2O + L-Tryptophan | cytosol | 4.2.1.20 | trpB | -
Phenylalanine transaminase | 2-Oxoglutarate + L-Phenylalanine <-> L-Glutamate + Phenylpyruvate | cytosol | 2.6.1.9 | H3L91_RS08440 or hisC | -
Tyrosine transaminase | 2-Oxoglutarate + L-Tyrosine <-> 3-(4-Hydroxyphenyl)pyruvate + L-Glutamate | cytosol | 2.6.1.1, 2.6.1.5, 2.6.1.57 | H3L91_RS08440 or hisC | -
Chorismate mutase | Chorismate -> Prephenate | cytosol | 5.4.99.5 | H3L91_RS03190 or pheA | -
Prephenate dehydrogenase | NAD+ + Prephenate -> 3-(4-Hydroxyphenyl)pyruvate + CO2 + NADH | cytosol | 1.3.1.12 | H3L91_RS03190 or H3L91_RS03915 | -
Prephenate dehydratase | H+ + Prephenate -> CO2 + H2O + Phenylpyruvate | cytosol | 4.2.1.91 | pheA | -